Organism: Mus musculus
Category: Metabolic

Reactions and transport:
1. NADH + Dihydroxyacetone phosphate + Hydrogen Ion => NAD + Glycerol 3-phosphate; catalysed by Glycerol-3-phosphate dehydrogenase [NAD(+)], cytoplasmic (Gpd1)
2. Octanoyl-CoA + Glycerol 3-phosphate => Coenzyme A + LPA(8:0/0:0); catalysed by Glycerol-3-phosphate acyltransferase 1, mitochondrial (Gpam)
3. Transport: LPA(8:0/0:0) [Mitochondrial Outer Membrane] => LPA(8:0/0:0) [Endoplasmic Reticulum Membrane]
4. LPA(8:0/0:0) + Tridecanoyl-CoA => Coenzyme A + PA(8:0/13:0); catalysed by 1-acyl-sn-glycerol-3-phosphate acyltransferase beta (Agpat2)
5. Water + PA(8:0/13:0) => DG(8:0/13:0/0:0) + Phosphate; catalysed by Phosphatidate phosphatase LPIN1 (Lpin1)
6. DG(8:0/13:0/0:0) + Isododecanoyl-CoA => Coenzyme A + TG(8:0/13:0/i-12:0); catalysed by Diacylglycerol O-acyltransferase 1 (Dgat1)

Linked pathways:
Glycolysis via Dihydroxyacetone phosphate

Proteins:
Diacylglycerol O-acyltransferase 1 (Dgat1, Q9Z2A7); Glycerol-3-phosphate acyltransferase 1, mitochondrial (Gpam, Q61586); Phosphatidate phosphatase LPIN1 (Lpin1, Q91ZP3); 1-acyl-sn-glycerol-3-phosphate acyltransferase beta (Agpat2, Q8K3K7); Glycerol-3-phosphate dehydrogenase [NAD(+)], cytoplasmic (Gpd1, P13707)

Metabolites:
Coenzyme A; DG(8:0/13:0/0:0); Dihydroxyacetone phosphate; Glycerol 3-phosphate; Hydrogen Ion; Isododecanoyl-CoA; LPA(8:0/0:0); NAD; NADH; Octanoyl-CoA; PA(8:0/13:0); Phosphate; TG(8:0/13:0/i-12:0); Tridecanoyl-CoA; Water

Description:
A triglyceride (TG, triacylglycerol, TAG, or triacylglyceride) is an ester derived from glycerol and three fatty acids. Triglycerides are the main constituents of body fat in humans and other animals, as well as vegetable fat. They are also present in the blood to enable the bidirectional transference of adipose fat and blood glucose from the liver, and are a major component of human skin oils (Wikipedia). De novo biosynthesis of triglycerides is also known as the phosphatidic acid pathway, and it is mainly associated with the liver and adipose tissue. All membrane-localized enzymes are coloured dark green in the image. First, dihydroxyacetone phosphate (or glycerone phosphate) from glycolysis is used by the cytosolic enzyme glycerol-3-phosphate dehydrogenase [NAD(+)] to synthesize sn-glycerol 3-phosphate. Second, the mitochondrial outer membrane enzyme glycerol-3-phosphate acyltransferase esterifies an acyl-group to the sn-1 position of sn-glycerol 3-phosphate to form 1-acyl-sn-glycerol 3-phosphate (lysophosphatidic acid or LPA). The next three steps are localized to the endoplasmic reticulum membrane. The enzyme 1-acyl-sn-glycerol-3-phosphate acyltransferase converts LPA into phosphatidic acid (1,2-diacyl-sn-glycerol 3-phosphate) by esterifying an acyl-group to the sn-2 position of the glycerol backbone. Next, magnesium-dependent phosphatidate phosphatase catalyzes the conversion of phosphatidic acid into diacylglycerol. Last, the enzyme diacylglycerol O-acyltransferase synthesizes triacylglycerol from diacylglycerol and a fatty acyl-CoA.

Pathway: De Novo Triacylglycerol Biosynthesis TG(8:0/13:0/i-12:0) (SMP0102776, PW103816)